One subsystem of ecoli_k12-draft (kshitijtandon/fisabio-gapseq-workshop), a genome-scale metabolic model of an organism or community that the file does not name: 8 reactions and 4 genes.

1. L-Aspartate:2-oxoglutarate aminotransferase, EC 2.6.1.1
   2-Oxoglutarate + L-Aspartate <-> L-Glutamate + Oxaloacetate  (cytosol)
   Genes: NP_415448.1 or NP_418478.1

2. L-Phenylalanine:2-oxoglutarate aminotransferase, EC 2.6.1.1, 2.6.1.57, 2.6.1.27
   2-Oxoglutarate + L-Phenylalanine <-> L-Glutamate + Phenylpyruvate  (cytosol)
   Genes: NP_415448.1 or NP_418478.1

3. L-Tyrosine:2-oxoglutarate aminotransferase, EC 2.6.1.1
   2-Oxoglutarate + L-Tyrosine <-> L-Glutamate + p-hydroxyphenylpyruvate  (cytosol)
   Genes: NP_415448.1 or NP_418478.1

4. L-Cysteine:2-oxoglutarate aminotransferase, EC 2.6.1.3
   2-Oxoglutarate + L-Cysteine <-> L-Glutamate + Mercaptopyruvate  (cytosol)
   Genes: NP_415448.1 or NP_418478.1

5. L-Cysteate:2-oxoglutarate aminotransferase, EC 2.6.1.1
   2-Oxoglutarate + L-Cysteate <-> L-Glutamate + 3-Sulfopyruvate  (cytosol)
   Genes: NP_415448.1 or NP_418478.1

6. 3-Sulfino-L-alanine:2-oxoglutarate aminotransferase, EC 2.6.1.1
   2-Oxoglutarate + 3-Sulfinoalanine <-> L-Glutamate + 3-Sulfinopyruvate  (cytosol)
   Genes: NP_415448.1 or NP_418478.1

7. L-erythro-4-Hydroxyglutamate:2-oxoglutarate aminotransferase, EC 2.6.1.1
   2-Oxoglutarate + (2S,4R)-2-amino-4-hydroxypentanedioate <-> L-Glutamate + (2R)-2-hydroxy-4-oxopentanedioate  (cytosol)
   Genes: NP_415448.1 or NP_418478.1

8. L-Aspartate ammonia-lyase, EC 4.3.1.1
   L-Aspartate -> NH3 + Fumarate  (cytosol)
   Genes: NP_416128.1 or NP_418562.4

Subsystem: L-glutamate degradation II